One subsystem of No description (dengxiao01/model_contorl), a genome-scale metabolic model of Neisseria meningitidis MC58: 3 reactions and 3 genes.
The model file names no subsystems; reactions are grouped by the subsystem or pathway that their identifiers have in BiGG, VMH, KEGG or MetaCyc, so a group may be only a fragment of its pathway.

- di-trans,octa-cis-undecaprenyl diphosphate + H2O ⇌ H(+) + di-trans,octa-cis-undecaprenyl phosphate + phosphate in the generic compartment 1. mnxr109723 (EC 3.6.1.27), encoded by uppP;bacA;upk;NMB0408.
- UMP + di-trans-octa-cis-undecaprenyl diphospho-N-acetyl-alpha-D-muramoyl-L-alanyl-D-glutamyl-meso-2,6-diaminopimeloyl-D-alanyl-D-alanine ⇌ UDP-N-acetyl-alpha-D-muramoyl-L-alanyl-gamma-D-glutamyl-meso-2,6-diaminopimeloyl-D-alanyl-D-alanine + di-trans,octa-cis-undecaprenyl phosphate in the generic compartment 1. mnxr109725 (EC 2.7.8.13), encoded by mraY;NMB0418.
- UDP + H(+) + di-trans-octa-cis-undecaprenyl diphospho-[N-acetyl-alpha-D-glucosaminyl-(1->4)]-N-acetyl-alpha-D-muramoyl-L-alanyl-D-glutamyl-meso-2,6-diaminopimeloyl-D-alanyl-D-alanine ⇌ UDP-N-acetyl-alpha-D-glucosamine + di-trans-octa-cis-undecaprenyl diphospho-N-acetyl-alpha-D-muramoyl-L-alanyl-D-glutamyl-meso-2,6-diaminopimeloyl-D-alanyl-D-alanine in the generic compartment 1. mnxr151860 (EC 2.4.1.227), encoded by murG;NMB0422.

Genes: uppP;bacA;upk;NMB0408, mraY;NMB0418, murG;NMB0422

Subsystem: Peptidoglycan biosynthesis